Pathway: Biosynthesis of secondary metabolites - Chlamydia muridarum Nigg
KEGG pathway cmu01110
Organism: Chlamydia muridarum Nigg (Prokaryotes > Bacteria > Chlamydiota > Chlamydia)
Derived from the reference map by orthology, which does not show that the pathway is active here.
Class: Pathway map

## Heme biosynthesis, plants and bacteria, glutamate => heme (module M00121, complete in this genome)
(1) L-Glutamate <=> L-Glutamyl-tRNA(Glu). tRNA(Glu) + L-Glutamate + ATP <=> L-Glutamyl-tRNA(Glu) + Diphosphate + AMP (R05578, EC 6.1.1.17). Catalysed by glutamyl-tRNA synthetase: gltX (TC_0730).
(2) L-Glutamyl-tRNA(Glu) <=> (S)-4-Amino-5-oxopentanoate. L-Glutamyl-tRNA(Glu) + NADPH + H+ <=> (S)-4-Amino-5-oxopentanoate + tRNA(Glu) + NADP+ (R04109, EC 1.2.1.70). Catalysed by glutamyl-tRNA reductase: TC_0033.
(3) (S)-4-Amino-5-oxopentanoate <=> 5-Aminolevulinate. 5-Aminolevulinate <=> (S)-4-Amino-5-oxopentanoate (R02272, EC 5.4.3.8). Catalysed by glutamate-1-semialdehyde 2,1-aminomutase: hemL (TC_0482).
(4) 5-Aminolevulinate <=> Porphobilinogen. 2 5-Aminolevulinate <=> Porphobilinogen + 2 H2O (R00036, EC 4.2.1.24). Catalysed by porphobilinogen synthase: hemB (TC_0001).
(5) Porphobilinogen <=> Hydroxymethylbilane. 4 Porphobilinogen + H2O <=> Hydroxymethylbilane + 4 Ammonia (R00084, EC 2.5.1.61). Catalysed by hydroxymethylbilane synthase: TC_0572.
(6) Hydroxymethylbilane <=> Uroporphyrinogen III. Hydroxymethylbilane <=> Uroporphyrinogen III + H2O (R03165, EC 4.2.1.75). Catalysed by uroporphyrinogen-III synthase: TC_0717.
(7) Uroporphyrinogen III <=> Coproporphyrinogen III. Uroporphyrinogen III <=> Coproporphyrinogen III + 4 CO2 (R03197, EC 4.1.1.37). Catalysed by uroporphyrinogen decarboxylase: hemE (TC_0123).
(8) Coproporphyrinogen III <=> Protoporphyrinogen IX. Coproporphyrinogen III + 2 S-Adenosyl-L-methionine <=> Protoporphyrinogen IX + 2 CO2 + 2 L-Methionine + 2 5'-Deoxyadenosine (R06895, EC 1.3.98.3). Catalysed by oxygen-independent coproporphyrinogen III oxidase: hemN (TC_0122).
(9) Protoporphyrinogen IX <=> Protoporphyrin. Protoporphyrinogen IX + 3 Oxygen <=> Protoporphyrin + 3 Hydrogen peroxide (R03222, EC 1.3.3.4). Catalysed by protoporphyrinogen/coproporphyrinogen III oxidase: hemY (TC_0121).
(10) Protoporphyrin <=> Heme. Protoporphyrin + Fe2+ <=> Heme + 2 H+ (R00310, EC 4.98.1.1). Catalysed by protoporphyrin/coproporphyrin ferrochelatase: hemH (TC_0772).

## Shikimate pathway, phosphoenolpyruvate + erythrose-4P => chorismate (module M00022, complete in this genome)
(1) Phosphoenolpyruvate + D-Erythrose 4-phosphate <=> 2-Dehydro-3-deoxy-D-arabino-heptonate 7-phosphate. Phosphoenolpyruvate + D-Erythrose 4-phosphate + H2O <=> 2-Dehydro-3-deoxy-D-arabino-heptonate 7-phosphate + Orthophosphate (R01826, EC 2.5.1.54). Catalysed by 3-deoxy-7-phosphoheptulonate synthase: TC_0661.
(2) 2-Dehydro-3-deoxy-D-arabino-heptonate 7-phosphate <=> 3-Dehydroquinate. 2-Dehydro-3-deoxy-D-arabino-heptonate 7-phosphate <=> 3-Dehydroquinate + Orthophosphate (R03083, EC 4.2.3.4). Catalysed by 3-dehydroquinate synthase: aroB (TC_0648).
(3) 3-Dehydroquinate <=> 3-Dehydroshikimate. 3-Dehydroquinate <=> 3-Dehydroshikimate + H2O (R03084, EC 4.2.1.10). Catalysed by 3-dehydroquinate dehydratase / shikimate dehydrogenase: TC_0649.
(4) 3-Dehydroshikimate <=> Shikimate. Shikimate + NADP+ <=> 3-Dehydroshikimate + NADPH + H+ (R02413, EC 1.1.1.25). Catalysed by 3-dehydroquinate dehydratase / shikimate dehydrogenase: TC_0649.
(5) Shikimate <=> Shikimate 3-phosphate. ATP + Shikimate <=> ADP + Shikimate 3-phosphate (R02412, EC 2.7.1.71). Catalysed by shikimate kinase: aroK (TC_0646).
(6) Shikimate 3-phosphate <=> 5-O-(1-Carboxyvinyl)-3-phosphoshikimate. Phosphoenolpyruvate + Shikimate 3-phosphate <=> Orthophosphate + 5-O-(1-Carboxyvinyl)-3-phosphoshikimate (R03460, EC 2.5.1.19). Catalysed by 3-phosphoshikimate 1-carboxyvinyltransferase: aroA (TC_0645).
(7) 5-O-(1-Carboxyvinyl)-3-phosphoshikimate <=> Chorismate. 5-O-(1-Carboxyvinyl)-3-phosphoshikimate <=> Chorismate + Orthophosphate (R01714, EC 4.2.3.5). Catalysed by chorismate synthase: aroC (TC_0647).

## Riboflavin biosynthesis, plants and bacteria, GTP => riboflavin/FMN/FAD (module M00125, partly present)
(1) GTP <=> 2,5-Diamino-6-(5-phospho-D-ribosylamino)pyrimidin-4(3H)-one. GTP + 4 H2O <=> Formate + 2,5-Diamino-6-(5-phospho-D-ribosylamino)pyrimidin-4(3H)-one + 2 Orthophosphate (R00425, EC 3.5.4.25). Catalysed by 3,4-dihydroxy 2-butanone 4-phosphate synthase / GTP cyclohydrolase II: ribA_B (TC_0104).
(2) 2,5-Diamino-6-(5-phospho-D-ribosylamino)pyrimidin-4(3H)-one <=> 5-Amino-6-(5'-phosphoribosylamino)uracil. 2,5-Diamino-6-(5-phospho-D-ribosylamino)pyrimidin-4(3H)-one + H2O <=> 5-Amino-6-(5'-phosphoribosylamino)uracil + Ammonia (R03459, EC 3.5.4.26). Catalysed by diaminohydroxyphosphoribosylaminopyrimidine deaminase / 5-amino-6-(5-phosphoribosylamino)uracil reductase: ribG (TC_0103).
(3) 5-Amino-6-(5'-phosphoribosylamino)uracil <=> 5-Amino-6-(5'-phospho-D-ribitylamino)uracil. 5-Amino-6-(5'-phospho-D-ribitylamino)uracil + NADP+ <=> 5-Amino-6-(5'-phosphoribosylamino)uracil + NADPH + H+ (R03458, EC 1.1.1.193). Catalysed by diaminohydroxyphosphoribosylaminopyrimidine deaminase / 5-amino-6-(5-phosphoribosylamino)uracil reductase: ribG.
(4) 5-Amino-6-(5'-phospho-D-ribitylamino)uracil <=> 5-Amino-6-(1-D-ribitylamino)uracil. Reaction R07280. No gene is listed for this step.
(5) New starting compound: D-Ribulose 5-phosphate <=> L-3,4-Dihydroxybutan-2-one 4-phosphate. D-Ribulose 5-phosphate <=> L-3,4-Dihydroxybutan-2-one 4-phosphate + Formate (R07281, EC 4.1.99.12). Catalysed by 3,4-dihydroxy 2-butanone 4-phosphate synthase / GTP cyclohydrolase II: ribA_B.
(6) 5-Amino-6-(1-D-ribitylamino)uracil + L-3,4-Dihydroxybutan-2-one 4-phosphate <=> 6,7-Dimethyl-8-(D-ribityl)lumazine. 5-Amino-6-(1-D-ribitylamino)uracil + L-3,4-Dihydroxybutan-2-one 4-phosphate <=> 6,7-Dimethyl-8-(D-ribityl)lumazine + 2 H2O + Orthophosphate (R04457, EC 2.5.1.78). Catalysed by 6,7-dimethyl-8-ribityllumazine synthase: ribH (TC_0105).
(7) 6,7-Dimethyl-8-(D-ribityl)lumazine <=> Riboflavin. 2 6,7-Dimethyl-8-(D-ribityl)lumazine <=> Riboflavin + 5-Amino-6-(1-D-ribitylamino)uracil (R00066, EC 2.5.1.9). Catalysed by riboflavin synthase: ribE (TC_0685).
(8) Riboflavin <=> FMN. ATP + Riboflavin <=> ADP + FMN (R00549, EC 2.7.1.26). Catalysed by riboflavin kinase / FMN adenylyltransferase: ribF (TC_0368).
(9) FMN <=> FAD. ATP + FMN <=> Diphosphate + FAD (R00161, EC 2.7.7.2). Catalysed by riboflavin kinase / FMN adenylyltransferase: ribF.

## C5 isoprenoid biosynthesis, non-mevalonate pathway (module M00096, partly present)
(1) D-Glyceraldehyde 3-phosphate + Pyruvate <=> 1-Deoxy-D-xylulose 5-phosphate. Pyruvate + D-Glyceraldehyde 3-phosphate <=> 1-Deoxy-D-xylulose 5-phosphate + CO2 (R05636, EC 2.2.1.7). Catalysed by 1-deoxy-D-xylulose-5-phosphate synthase: dxs (TC_0608).
(2) 1-Deoxy-D-xylulose 5-phosphate <=> 2-C-Methyl-D-erythritol 4-phosphate. 2-C-Methyl-D-erythritol 4-phosphate + NADP+ <=> 1-Deoxy-D-xylulose 5-phosphate + NADPH + H+ (R05688, EC 1.1.1.267). Catalysed by 1-deoxy-D-xylulose-5-phosphate reductoisomerase: dxr (TC_0343).
(3) 2-C-Methyl-D-erythritol 4-phosphate <=> 4-(Cytidine 5'-diphospho)-2-C-methyl-D-erythritol. 2-C-Methyl-D-erythritol 4-phosphate + CTP <=> 4-(Cytidine 5'-diphospho)-2-C-methyl-D-erythritol + Diphosphate (R05633, EC 2.7.7.60). Catalysed by 2-C-methyl-D-erythritol 4-phosphate cytidylyltransferase: TC_0747.
(4) 4-(Cytidine 5'-diphospho)-2-C-methyl-D-erythritol <=> 2-Phospho-4-(cytidine 5'-diphospho)-2-C-methyl-D-erythritol. 4-(Cytidine 5'-diphospho)-2-C-methyl-D-erythritol + ATP <=> 2-Phospho-4-(cytidine 5'-diphospho)-2-C-methyl-D-erythritol + ADP (R05634, EC 2.7.1.148). Catalysed by 4-diphosphocytidyl-2-C-methyl-D-erythritol kinase: TC_0187.
(5) 2-Phospho-4-(cytidine 5'-diphospho)-2-C-methyl-D-erythritol <=> 2-C-Methyl-D-erythritol 2,4-cyclodiphosphate. 2-Phospho-4-(cytidine 5'-diphospho)-2-C-methyl-D-erythritol <=> 2-C-Methyl-D-erythritol 2,4-cyclodiphosphate + CMP (R05637, EC 4.6.1.12). Catalysed by 2-C-methyl-D-erythritol 2,4-cyclodiphosphate synthase: TC_0718.
(6) 2-C-Methyl-D-erythritol 2,4-cyclodiphosphate <=> 1-Hydroxy-2-methyl-2-butenyl 4-diphosphate. 2-C-Methyl-D-erythritol 2,4-cyclodiphosphate + 2 Reduced ferredoxin <=> 1-Hydroxy-2-methyl-2-butenyl 4-diphosphate + H2O + 2 Oxidized ferredoxin (R08689, EC 1.17.7.1). Catalysed by (E)-4-hydroxy-3-methylbut-2-enyl-diphosphate synthase: gcpE (TC_0327). Alternatively: 1-Hydroxy-2-methyl-2-butenyl 4-diphosphate + H2O + Oxidized flavodoxin <=> 2-C-Methyl-D-erythritol 2,4-cyclodiphosphate + Reduced flavodoxin (R10859, EC 1.17.7.3). Catalysed by (E)-4-hydroxy-3-methylbut-2-enyl-diphosphate synthase: gcpE.
(7) 1-Hydroxy-2-methyl-2-butenyl 4-diphosphate <=> Isopentenyl diphosphate. 1-Hydroxy-2-methyl-2-butenyl 4-diphosphate + 2 Reduced ferredoxin + 2 H+ <=> Isopentenyl diphosphate + 2 Oxidized ferredoxin + H2O (R05884, EC 1.17.7.4). Catalysed by 4-hydroxy-3-methylbut-2-en-1-yl diphosphate reductase: lytB (TC_0249).
(8) Isopentenyl diphosphate <=> Dimethylallyl diphosphate. Reaction R01123. No gene is listed for this step.

## Lysine biosynthesis, DAP aminotransferase pathway, aspartate => lysine (module M00527, partly present)
(1) L-Aspartate <=> 4-Phospho-L-aspartate. ATP + L-Aspartate <=> ADP + 4-Phospho-L-aspartate (R00480, EC 2.7.2.4). Catalysed by aspartate kinase: lysC (TC_0641).
(2) 4-Phospho-L-aspartate <=> L-Aspartate 4-semialdehyde. L-Aspartate 4-semialdehyde + Orthophosphate + NADP+ <=> 4-Phospho-L-aspartate + NADPH + H+ (R02291, EC 1.2.1.11). Catalysed by aspartate-semialdehyde dehydrogenase: asd (TC_0642).
(3) L-Aspartate 4-semialdehyde <=> (2S,4S)-4-Hydroxy-2,3,4,5-tetrahydrodipicolinate. L-Aspartate 4-semialdehyde + Pyruvate <=> (2S,4S)-4-Hydroxy-2,3,4,5-tetrahydrodipicolinate + H2O (R10147, EC 4.3.3.7). Catalysed by 4-hydroxy-tetrahydrodipicolinate synthase: dapA (TC_0640).
(4) (2S,4S)-4-Hydroxy-2,3,4,5-tetrahydrodipicolinate <=> 2,3,4,5-Tetrahydrodipicolinate. 2,3,4,5-Tetrahydrodipicolinate + NAD+ + H2O <=> (2S,4S)-4-Hydroxy-2,3,4,5-tetrahydrodipicolinate + NADH + H+ (R04198, EC 1.17.1.8). Catalysed by 4-hydroxy-tetrahydrodipicolinate reductase: dapB (TC_0643). Alternatively: 2,3,4,5-Tetrahydrodipicolinate + NADP+ + H2O <=> (2S,4S)-4-Hydroxy-2,3,4,5-tetrahydrodipicolinate + NADPH + H+ (R04199, EC 1.17.1.8). Catalysed by 4-hydroxy-tetrahydrodipicolinate reductase: dapB.
(5) 2,3,4,5-Tetrahydrodipicolinate <=> LL-2,6-Diaminoheptanedioate. LL-2,6-Diaminoheptanedioate + 2-Oxoglutarate <=> 2,3,4,5-Tetrahydrodipicolinate + L-Glutamate + H2O (R07613, EC 2.6.1.83). Catalysed by LL-diaminopimelate aminotransferase: TC_0669.
(6) LL-2,6-Diaminoheptanedioate <=> meso-2,6-Diaminoheptanedioate (R02735, EC 5.1.1.7). Catalysed by diaminopimelate epimerase: dapF (TC_0714).
(7) meso-2,6-Diaminoheptanedioate <=> L-Lysine. Reaction R00451. No gene is listed for this step.

## Trehalose biosynthesis, D-glucose-1P => trehalose (module M00565, partly present)
(1) D-Glucose 1-phosphate <=> ADP-glucose. ATP + D-Glucose 1-phosphate <=> Diphosphate + ADP-glucose (R00948, EC 2.7.7.27). Catalysed by glucose-1-phosphate adenylyltransferase: glgC (TC_0776).
(2) ADP-glucose <=> Amylose. ADP-glucose + Amylose <=> ADP + Amylose (R02421, EC 2.4.1.21). Catalysed by starch synthase: glgA (TC_0181).
(3) Amylose <=> Starch (R02110, EC 2.4.1.18). Catalysed by 1,4-alpha-glucan branching enzyme: glgB (TC_0257).
(4) Starch <=> Maltodextrin. Starch + n H2O <=> (n+1) Maltodextrin (R11261, EC 3.2.1.68). Catalysed by isoamylase: TC_0312.
(5) Maltodextrin <=> 1-alpha-D-[(1->4)-alpha-D-Glucosyl](n-1)-alpha-D-glucopyranoside. Reaction R01824. No gene is listed for this step.
(6) 1-alpha-D-[(1->4)-alpha-D-Glucosyl](n-1)-alpha-D-glucopyranoside <=> alpha,alpha-Trehalose. Reaction R11256. No gene is listed for this step.

## C10-C20 isoprenoid biosynthesis, bacteria (module M00364, partly present)
(1) Dimethylallyl diphosphate + Isopentenyl diphosphate <=> Geranyl diphosphate. Dimethylallyl diphosphate + Isopentenyl diphosphate <=> Diphosphate + Geranyl diphosphate (R01658, EC 2.5.1.1). Catalysed by geranylgeranyl diphosphate synthase, type II: TC_0917.
(2) Geranyl diphosphate + Isopentenyl diphosphate <=> trans,trans-Farnesyl diphosphate. Geranyl diphosphate + Isopentenyl diphosphate <=> Diphosphate + trans,trans-Farnesyl diphosphate (R02003, EC 2.5.1.10). Catalysed by geranylgeranyl diphosphate synthase, type II: TC_0917.
(3) trans,trans-Farnesyl diphosphate + Isopentenyl diphosphate <=> Geranylgeranyl diphosphate. trans,trans-Farnesyl diphosphate + Isopentenyl diphosphate <=> Diphosphate + Geranylgeranyl diphosphate (R02061, EC 2.5.1.29). Catalysed by geranylgeranyl diphosphate synthase, type II: TC_0917.

## Further reactions
trans-Anhydromevalonate 5-phosphate <=> Isopentenyl phosphate. trans-Anhydromevalonate 5-phosphate <=> Isopentenyl phosphate + CO2 (R12895, EC 4.1.1.126). Catalysed by flavin prenyltransferase: ubiX (TC0493), ubiX (TC_0493).
Glycine <=> L-Serine. 5,10-Methylenetetrahydrofolate + Glycine + H2O <=> Tetrahydrofolate + L-Serine (R00945, EC 2.1.2.1). Catalysed by glycine hydroxymethyltransferase: glyA (TC_0716).
Glycine <=> Ammonia. Glycine + Tetrahydrofolate + NAD+ <=> 5,10-Methylenetetrahydrofolate + Ammonia + CO2 + NADH + H+ (R01221, EC 1.4.1.27). Catalysed by dihydrolipoyl dehydrogenase: TC_0846; glycine cleavage system H protein: gcvH (TC_0554).
Demethylmenaquinol <=> Menaquinol. Demethylmenaquinol + S-Adenosyl-L-methionine <=> Menaquinol + S-Adenosyl-L-homocysteine (R09736, EC 2.1.1.163). Catalysed by demethylmenaquinone methyltransferase / 2-methoxy-6-polyprenyl-1,4-benzoquinol methylase: ubiE (TC0712), ubiE (TC_0712).
4-Hydroxybenzoate + all-trans-Polyprenyl diphosphate <=> 4-Hydroxy-3-polyprenylbenzoate. all-trans-Polyprenyl diphosphate + 4-Hydroxybenzoate <=> 4-Hydroxy-3-polyprenylbenzoate + Diphosphate (R05000, EC 2.5.1.39). Catalysed by 4-hydroxybenzoate polyprenyltransferase: ubiA (TC0492), ubiA (TC_0492).
4-Hydroxy-3-polyprenylbenzoate <=> 2-Polyprenylphenol. 2-Polyprenylphenol + CO2 <=> 4-Hydroxy-3-polyprenylbenzoate (R04985, EC 4.1.1.98). Catalysed by flavin prenyltransferase: ubiX.
2-Methoxy-6-all-trans-polyprenyl-1,4-benzoquinol <=> 5-Methoxy-2-methyl-3-(all-trans-polyprenyl)benzene-1,4-diol. S-Adenosyl-L-methionine + 2-Methoxy-6-all-trans-polyprenyl-1,4-benzoquinol <=> S-Adenosyl-L-homocysteine + 5-Methoxy-2-methyl-3-(all-trans-polyprenyl)benzene-1,4-diol (R09737, EC 2.1.1.201). Catalysed by demethylmenaquinone methyltransferase / 2-methoxy-6-polyprenyl-1,4-benzoquinol methylase: ubiE.
D-Mannose 6-phosphate <=> D-Mannose 1-phosphate (R01818, EC 5.4.2.8). Catalysed by phosphomannomutase: TC_0568.
Anthraniloyl-CoA <=> 2-Methylquinolin-4-ol. Anthraniloyl-CoA + 2 Malonyl-CoA <=> 2-Methylquinolin-4-ol + 3 CO2 + 3 CoA (R12049, EC 2.3.1.-). Catalysed by acyl carrier protein: acpP (TC_0507).
(S)-Malate <=> Oxaloacetate. (S)-Malate + NAD+ <=> Oxaloacetate + NADH + H+ (R00342, EC 1.1.1.37). Catalysed by malate dehydrogenase: mdh (TC_0655).
Phenylpyruvate <=> L-Phenylalanine. L-Phenylalanine + 2-Oxoglutarate <=> Phenylpyruvate + L-Glutamate (R00694, EC 2.6.1.1). Catalysed by aspartate aminotransferase: TC_0005.
trans,trans-Farnesyl diphosphate <=> di-trans,poly-cis-Undecaprenyl diphosphate. trans,trans-Farnesyl diphosphate + 8 Isopentenyl diphosphate <=> di-trans,poly-cis-Undecaprenyl diphosphate + 8 Diphosphate (R06447, EC 2.5.1.31). Catalysed by undecaprenyl diphosphate synthase: uppS (TC_0735).
Acyl-carrier protein + Malonyl-CoA <=> Malonyl-[acyl-carrier protein]. Malonyl-CoA + Acyl-carrier protein <=> CoA + Malonyl-[acyl-carrier protein] (R01626, EC 2.3.1.39). Catalysed by [acyl-carrier-protein] S-malonyltransferase: fabD (TC_0509).
Acetyl-CoA <=> Malonyl-CoA. ATP + Acetyl-CoA + HCO3- <=> ADP + Orthophosphate + Malonyl-CoA (R00742, EC 6.4.1.2). Catalysed by acetyl-CoA carboxylase, biotin carboxylase subunit: accC (TC_0400); acetyl-CoA carboxylase carboxyl transferase subunit alpha: accA (TC_0536); acetyl-CoA carboxylase carboxyl transferase subunit beta: accD (TC_0566); acetyl-CoA carboxylase biotin carboxyl carrier protein: accB (TC_0399).
Malonyl-CoA <=> Dodecanoyl-[acyl-carrier protein]. Malonyl-CoA + Acetyl-CoA <=> Dodecanoyl-[acyl-carrier protein] (R11671). Catalysed by 3-oxoacyl-[acyl-carrier protein] reductase: fabG (TC_0508); enoyl-[acyl-carrier protein] reductase I: fabI (TC_0380); [acyl-carrier-protein] S-malonyltransferase: fabD.
L-Aspartate <=> Oxaloacetate. L-Aspartate + 2-Oxoglutarate <=> Oxaloacetate + L-Glutamate (R00355, EC 2.6.1.1). Catalysed by aspartate aminotransferase: TC_0005.
Pyruvate <=> Phosphoenolpyruvate. ATP + Pyruvate <=> ADP + Phosphoenolpyruvate (R00200, EC 2.7.1.40). Catalysed by pyruvate kinase: pyk (TC_0609).
Pyruvate <=> Acetyl-CoA. Pyruvate + CoA + NAD+ <=> Acetyl-CoA + CO2 + NADH + H+ (R00209, EC 1.2.1.104). Catalysed by pyruvate dehydrogenase E1 component subunit alpha: pdhA (TC_0516); pyruvate dehydrogenase E1 component subunit beta: pdhB (TC_0517); dihydrolipoyl dehydrogenase: TC_0846; pyruvate dehydrogenase E2 component (dihydrolipoyllysine-residue acetyltransferase): TC_0518.
Oxaloacetate <=> Phosphoenolpyruvate. GTP + Oxaloacetate <=> GDP + Phosphoenolpyruvate + CO2 (R00431, EC 4.1.1.32). Catalysed by phosphoenolpyruvate carboxykinase (GTP): pckA (TC_0083).
Oxaloacetate <=> Phosphoenolpyruvate. ITP + Oxaloacetate <=> IDP + Phosphoenolpyruvate + CO2 (R00726, EC 4.1.1.32). Catalysed by phosphoenolpyruvate carboxykinase (GTP): pckA.
4-Coumarate <=> 4-Hydroxystyrene. 4-Coumarate <=> 4-Hydroxystyrene + CO2 (R02952, EC 4.1.1.102). Catalysed by flavin prenyltransferase: ubiX.
L-Tyrosine <=> 3-(4-Hydroxyphenyl)pyruvate. L-Tyrosine + 2-Oxoglutarate <=> 3-(4-Hydroxyphenyl)pyruvate + L-Glutamate (R00734, EC 2.6.1.1). Catalysed by aspartate aminotransferase: TC_0005.
Dimethylallyl diphosphate <=> tRNA containing 6-isopentenyladenosine. Dimethylallyl diphosphate + tRNA adenine <=> Diphosphate + tRNA containing 6-isopentenyladenosine (R01122, EC 2.5.1.75). Catalysed by tRNA dimethylallyltransferase: miaA (TC_0147).
Dimethylallyl diphosphate <=> 1-Hydroxy-2-methyl-2-butenyl 4-diphosphate. Dimethylallyl diphosphate + 2 Oxidized ferredoxin + H2O <=> 1-Hydroxy-2-methyl-2-butenyl 4-diphosphate + 2 Reduced ferredoxin + 2 H+ (R08210, EC 1.17.7.4). Catalysed by 4-hydroxy-3-methylbut-2-en-1-yl diphosphate reductase: lytB.
3-[(1-Carboxyvinyl)oxy]benzoate <=> 6-Amino-6-deoxyfutalosine. S-Adenosyl-L-methionine + 3-[(1-Carboxyvinyl)oxy]benzoate + H2O <=> 6-Amino-6-deoxyfutalosine + L-Methionine + HCO3- (R10667, EC 2.5.1.120). Catalysed by aminodeoxyfutalosine synthase: TC_0710.
Dehypoxanthine futalosine <=> Cyclic dehypoxanthine futalosine. Dehypoxanthine futalosine + S-Adenosyl-L-methionine <=> Cyclic dehypoxanthine futalosine + 5'-Deoxyadenosine + L-Methionine (R08588, EC 1.21.98.1). Catalysed by cyclic dehypoxanthinyl futalosine synthase: TC_0148.
L-Valine <=> 3-Methyl-2-oxobutanoic acid. L-Valine + H2O + NAD+ <=> 3-Methyl-2-oxobutanoic acid + Ammonia + NADH + H+ (R01434, EC 1.4.1.9). Catalysed by leucine dehydrogenase: TC_0154.
L-Isoleucine <=> (S)-3-Methyl-2-oxopentanoic acid. L-Isoleucine + NAD+ + H2O <=> (S)-3-Methyl-2-oxopentanoic acid + Ammonia + NADH + H+ (R02196, EC 1.4.1.9). Catalysed by leucine dehydrogenase: TC_0154.
2-Oxoglutarate <=> Succinyl-CoA. 2-Oxoglutarate + CoA + NAD+ <=> Succinyl-CoA + CO2 + NADH + H+ (R08549, EC 1.2.1.105). Catalysed by 2-oxoglutarate dehydrogenase E1 component: sucA (TC_0324); dihydrolipoyl dehydrogenase: TC_0846; 2-oxoglutarate dehydrogenase E2 component (dihydrolipoamide succinyltransferase): sucB (TC_0325), TC_0680.
Uroporphyrinogen I <=> Coproporphyrinogen I. Uroporphyrinogen I <=> Coproporphyrinogen I + 4 CO2 (R04972, EC 4.1.1.37). Catalysed by uroporphyrinogen decarboxylase: hemE.
Coproporphyrinogen III <=> Coproporphyrin III. Coproporphyrinogen III + 3 Oxygen <=> Coproporphyrin III + 3 Hydrogen peroxide (R04178, EC 1.3.3.15). Catalysed by protoporphyrinogen/coproporphyrinogen III oxidase: hemY.
3-Phospho-D-glycerate <=> 3-Phospho-D-glyceroyl phosphate. ATP + 3-Phospho-D-glycerate <=> ADP + 3-Phospho-D-glyceroyl phosphate (R01512, EC 2.7.2.3). Catalysed by phosphoglycerate kinase: pgk (TC_0065).
2-Phospho-D-glycerate <=> Phosphoenolpyruvate. 2-Phospho-D-glycerate <=> Phosphoenolpyruvate + H2O (R00658, EC 4.2.1.11). Catalysed by enolase 1/2/3: eno (TC_0876).
2-Phospho-D-glycerate <=> 3-Phospho-D-glycerate (R01518, EC 5.4.2.11). Catalysed by 2,3-bisphosphoglycerate-dependent phosphoglycerate mutase: gpmA (TC_0095).
CDP-diacylglycerol <=> Phosphatidylserine. CDP-diacylglycerol + L-Serine <=> CMP + Phosphatidylserine (R01800, EC 2.7.8.8). Catalysed by CDP-diacylglycerol---serine O-phosphatidyltransferase: TC_0213.
Phosphatidylserine <=> Phosphatidylethanolamine. Phosphatidylserine <=> Phosphatidylethanolamine + CO2 (R02055, EC 4.1.1.65). Catalysed by phosphatidylserine decarboxylase: psd (TC_0072).
Phosphatidate <=> CDP-diacylglycerol. CTP + Phosphatidate <=> Diphosphate + CDP-diacylglycerol (R01799, EC 2.7.7.41). Catalysed by phosphatidate cytidylyltransferase: TC_0736.
Phosphatidate <=> 1-Acyl-sn-glycerol 3-phosphate. Phosphatidate + CoA <=> 1-Acyl-sn-glycerol 3-phosphate + Acyl-CoA (R02241, EC 2.3.1.51). Catalysed by 1-acyl-sn-glycerol-3-phosphate acyltransferase: TC_0156, TC_0738.
ADP <=> ATP. ATP + NDP <=> ADP + Nucleoside triphosphate (R00331, EC 2.7.4.6). Catalysed by nucleoside-diphosphate kinase: ndk (TC_0787).
sn-Glycerol 3-phosphate <=> Glycerone phosphate. sn-Glycerol 3-phosphate + NAD+ <=> Glycerone phosphate + NADH + H+ (R00842, EC 1.1.1.94). Catalysed by glycerol-3-phosphate dehydrogenase (NAD(P)+): TC_0087.
sn-Glycerol 3-phosphate <=> Glycerone phosphate. sn-Glycerol 3-phosphate + NADP+ <=> Glycerone phosphate + NADPH + H+ (R00844, EC 1.1.1.94). Catalysed by glycerol-3-phosphate dehydrogenase (NAD(P)+): TC_0087.
D-Ribulose 5-phosphate <=> D-Xylulose 5-phosphate (R01529, EC 5.1.3.1). Catalysed by ribulose-phosphate 3-epimerase: rpe (TC_0397).
2-Polyprenyl-6-methoxy-1,4-benzoquinone <=> 2-Polyprenyl-3-methyl-6-methoxy-1,4-benzoquinone. 2-Polyprenyl-6-methoxy-1,4-benzoquinone + S-Adenosyl-L-methionine <=> 2-Polyprenyl-3-methyl-6-methoxy-1,4-benzoquinone + S-Adenosyl-L-homocysteine (R08774). Catalysed by demethylmenaquinone methyltransferase / 2-methoxy-6-polyprenyl-1,4-benzoquinol methylase: ubiE.
D-Fructose 6-phosphate <=> D-Fructose 1,6-bisphosphate. ATP + D-Fructose 6-phosphate <=> ADP + D-Fructose 1,6-bisphosphate (R00756, EC 2.7.1.11). Catalysed by 6-phosphofructokinase 1: pfkA-1 (TC_0477).
D-Fructose 1,6-bisphosphate <=> Glycerone phosphate + D-Glyceraldehyde 3-phosphate (R01068, EC 4.1.2.13). Catalysed by fructose-bisphosphate aldolase, class I: fbaB (TC_0487).
D-Glyceraldehyde 3-phosphate <=> Glycerone phosphate (R01015, EC 5.3.1.1). Catalysed by triosephosphate isomerase (TIM): tpi (TC_0604).
D-Glyceraldehyde 3-phosphate <=> 3-Phospho-D-glyceroyl phosphate. D-Glyceraldehyde 3-phosphate + Orthophosphate + NAD+ <=> 3-Phospho-D-glyceroyl phosphate + NADH + H+ (R01061, EC 1.2.1.12). Catalysed by glyceraldehyde 3-phosphate dehydrogenase (phosphorylating): gap (TC_0792).
D-Glyceraldehyde 3-phosphate + D-Fructose 6-phosphate <=> D-Erythrose 4-phosphate + D-Xylulose 5-phosphate. D-Fructose 6-phosphate + D-Glyceraldehyde 3-phosphate <=> D-Erythrose 4-phosphate + D-Xylulose 5-phosphate (R01067, EC 2.2.1.1). Catalysed by transketolase: tkt (TC_0131).
D-Glyceraldehyde 3-phosphate + Sedoheptulose 7-phosphate <=> D-Xylulose 5-phosphate + D-Ribose 5-phosphate. Sedoheptulose 7-phosphate + D-Glyceraldehyde 3-phosphate <=> D-Ribose 5-phosphate + D-Xylulose 5-phosphate (R01641, EC 2.2.1.1). Catalysed by transketolase: tkt.
D-Ribose 5-phosphate <=> D-Ribulose 5-phosphate (R01056, EC 5.3.1.6). Catalysed by ribose 5-phosphate isomerase A: rpiA (TC_0485).
D-Glyceraldehyde 3-phosphate + Sedoheptulose 7-phosphate <=> D-Erythrose 4-phosphate + D-Fructose 6-phosphate. Sedoheptulose 7-phosphate + D-Glyceraldehyde 3-phosphate <=> D-Erythrose 4-phosphate + D-Fructose 6-phosphate (R08575, EC 2.2.1.2). Catalysed by transaldolase: tal (TC_0587).
D-Fructose 6-phosphate <=> D-Fructose 1,6-bisphosphate. Diphosphate + D-Fructose 6-phosphate <=> Orthophosphate + D-Fructose 1,6-bisphosphate (R00764, EC 2.7.1.90). Catalysed by diphosphate-dependent phosphofructokinase: pfkA-2 (TC_0479).
2-Oxoadipate <=> Glutaryl-CoA. 2-Oxoadipate + CoA + NAD+ <=> Glutaryl-CoA + CO2 + NADH + H+ (R01933, EC 1.2.1.-). Catalysed by dihydrolipoyl dehydrogenase: TC_0846; 2-oxoglutarate dehydrogenase E2 component (dihydrolipoamide succinyltransferase): sucB, TC_0680.
L-Arginine <=> Agmatine. L-Arginine <=> Agmatine + CO2 (R00566, EC 4.1.1.19). Catalysed by arginine decarboxylase: TC_0652.
(S)-Malate <=> Fumarate. (S)-Malate <=> Fumarate + H2O (R01082, EC 4.2.1.2). Catalysed by fumarate hydratase, class II: fumC (TC_0244).
alpha-D-Glucose 6-phosphate <=> beta-D-Glucose 6-phosphate (R02739, EC 5.3.1.9). Catalysed by glucose-6-phosphate isomerase: pgi (TC_0657).
beta-D-Glucose 6-phosphate <=> D-Glucono-1,5-lactone 6-phosphate. beta-D-Glucose 6-phosphate + NADP+ <=> D-Glucono-1,5-lactone 6-phosphate + NADPH + H+ (R02736, EC 1.1.1.363, 1.1.1.49). Catalysed by glucose-6-phosphate 1-dehydrogenase: zwf (TC_0457).
D-Glucono-1,5-lactone 6-phosphate <=> 6-Phospho-D-gluconate. D-Glucono-1,5-lactone 6-phosphate + H2O <=> 6-Phospho-D-gluconate (R02035, EC 3.1.1.31). Catalysed by 6-phosphogluconolactonase: TC_0458.
6-Phospho-D-gluconate <=> D-Ribulose 5-phosphate. 6-Phospho-D-gluconate + NADP+ <=> D-Ribulose 5-phosphate + CO2 + NADPH + H+ (R01528, EC 1.1.1.44). Catalysed by 6-phosphogluconate dehydrogenase: pgd (TC_0333).
6-Phospho-D-gluconate <=> D-Ribulose 5-phosphate. 6-Phospho-D-gluconate + NAD+ <=> D-Ribulose 5-phosphate + CO2 + NADH + H+ (R10221, EC 1.1.1.343). Catalysed by 6-phosphogluconate dehydrogenase: pgd.
beta-D-Glucose 6-phosphate <=> D-Glucono-1,5-lactone 6-phosphate. beta-D-Glucose 6-phosphate + NAD+ <=> D-Glucono-1,5-lactone 6-phosphate + NADH + H+ (R10907, EC 1.1.1.363). Catalysed by glucose-6-phosphate 1-dehydrogenase: zwf.
alpha-D-Glucose 6-phosphate <=> beta-D-Fructose 6-phosphate (R02740, EC 5.3.1.9). Catalysed by glucose-6-phosphate isomerase: pgi.
alpha-D-Glucose 6-phosphate <=> D-Fructose 6-phosphate (R13199, EC 5.3.1.9). Catalysed by glucose-6-phosphate isomerase: pgi.
D-Glucose 6-phosphate <=> D-Fructose 6-phosphate (R00771, EC 5.3.1.9). Catalysed by glucose-6-phosphate isomerase: pgi.
Starch <=> D-Glucose 1-phosphate. Starch + Orthophosphate <=> Amylose + D-Glucose 1-phosphate (R02111, EC 2.4.1.1). Catalysed by glycogen phosphorylase: glgP (TC_0519); 4-alpha-glucanotransferase: malQ (TC_0362).
Succinate <=> Succinyl-CoA. ATP + Succinate + CoA <=> ADP + Orthophosphate + Succinyl-CoA (R00405, EC 6.2.1.5). Catalysed by succinyl-CoA synthetase alpha subunit: sucD (TC_0209); succinyl-CoA synthetase beta subunit: sucC (TC_0208).
Succinate <=> Fumarate. Quinone + Succinate <=> Hydroquinone + Fumarate (R02164, EC 1.3.5.1). Catalysed by succinate dehydrogenase flavoprotein subunit: sdhA (TC_0881); succinate dehydrogenase iron-sulfur subunit: sdhB (TC_0880); succinate dehydrogenase cytochrome b subunit: TC_0882.
Fe-coproporphyrin III <=> Coproporphyrin III. Fe-coproporphyrin III + 2 H+ <=> Coproporphyrin III + Fe2+ (R11329, EC 4.99.1.9). Catalysed by protoporphyrin/coproporphyrin ferrochelatase: hemH.
Aminofructose 6-phosphate <=> Iminoerythrose 4-phosphate. Aminofructose 6-phosphate + D-Ribose 5-phosphate <=> Iminoerythrose 4-phosphate + Sedoheptulose 7-phosphate (R06590, EC 2.2.1.1). Catalysed by transketolase: tkt.
AMP <=> ADP. ATP + AMP <=> 2 ADP (R00127, EC 2.7.4.3). Catalysed by adenylate kinase: adk (TC_0404).
IMP <=> Xanthosine 5'-phosphate. IMP + NAD+ + H2O <=> Xanthosine 5'-phosphate + NADH + H+ (R01130, EC 1.1.1.205). Catalysed by IMP dehydrogenase: TC_0443.
Xanthosine 5'-phosphate <=> Xanthosine. Xanthosine 5'-phosphate + H2O <=> Xanthosine + Orthophosphate (R02719, EC 3.1.3.5). Catalysed by 5'/3'-nucleotidase: surE (TC_0491).
L-Leucine <=> 4-Methyl-2-oxopentanoate. L-Leucine + H2O + NAD+ <=> 4-Methyl-2-oxopentanoate + Ammonia + NADH + H+ (R01088, EC 1.4.1.9). Catalysed by leucine dehydrogenase: TC_0154.
Apo-[acyl-carrier protein] <=> Acyl-carrier protein. CoA + Apo-[acyl-carrier protein] <=> Adenosine 3',5'-bisphosphate + Acyl-carrier protein (R01625, EC 2.7.8.7). Catalysed by holo-[acyl-carrier protein] synthase: acpS (TC_0376).
2-Octaprenyl-6-methoxy-1,4-benzoquinone <=> 2-Octaprenyl-3-methyl-6-methoxy-1,4-benzoquinone. 2-Octaprenyl-6-methoxy-1,4-benzoquinone + S-Adenosyl-L-methionine <=> 2-Octaprenyl-3-methyl-6-methoxy-1,4-benzoquinone + S-Adenosyl-L-homocysteine (R04990). Catalysed by demethylmenaquinone methyltransferase / 2-methoxy-6-polyprenyl-1,4-benzoquinol methylase: ubiE.
(S)-3-Methyl-2-oxopentanoic acid + Enzyme N6-(lipoyl)lysine <=> [Dihydrolipoyllysine-residue (2-methylpropanoyl)transferase] S-(2-methylbutanoyl)dihydrolipoyllysine + CO2 (R04225, EC 1.2.4.4). Catalysed by 2-oxoisovalerate dehydrogenase E1 component: TC_0618.
Enzyme N6-(dihydrolipoyl)lysine + NAD+ <=> Enzyme N6-(lipoyl)lysine + NADH + H+ (R07618, EC 1.8.1.4). Catalysed by dihydrolipoyl dehydrogenase: TC_0846.

## Other genes on the map
plsX (TC_0196): fatty acid\/phospholipid synthesis protein [K03621; EC 2.3.1.274]

## Modules complete in this genome
Shikimate pathway, phosphoenolpyruvate + erythrose-4P => chorismate (M00022)
Heme biosynthesis, plants and bacteria, glutamate => heme (M00121)

## Related pathways
Glycolysis / Gluconeogenesis; Citrate cycle (TCA cycle); Pentose phosphate pathway; Ubiquinone and other terpenoid-quinone biosynthesis; Purine metabolism; Alanine, aspartate and glutamate metabolism; Glycine, serine and threonine metabolism; Monobactam biosynthesis; Cysteine and methionine metabolism; Valine, leucine and isoleucine degradation; Valine, leucine and isoleucine biosynthesis; Lysine biosynthesis; Phenylalanine, tyrosine and tryptophan biosynthesis; Starch and sucrose metabolism; Glycerophospholipid metabolism; Glyoxylate and dicarboxylate metabolism; Riboflavin metabolism; Pantothenate and CoA biosynthesis; Porphyrin metabolism; Terpenoid backbone biosynthesis
